One subsystem of KBase model GCF_001559115.1, a genome-scale metabolic model of Staphylococcus simulans: 27 reactions and 35 genes.
The model file names no subsystems; reactions are grouped by the subsystem or pathway that their identifiers have in BiGG, VMH, KEGG or MetaCyc, so a group may be only a fragment of its pathway.

1. ATP:L-aspartate 4-phosphotransferase, EC 2.7.2.4
   ATP + L-Aspartate <-> ADP + 4-Phospho-L-aspartate  (cytosol)
   Genes: AL483_RS05105 and AL483_RS04755

2. L-Aspartate-4-semialdehyde:NADP+ oxidoreductase (phosphorylating), EC 1.2.1.11
   NADPH + H+ + 4-Phospho-L-aspartate -> NADP + Phosphate + L-Aspartate4-semialdehyde  (cytosol)
   Genes: AL483_RS04750

3. L-Homoserine:NAD+ oxidoreductase, EC 1.1.1.3
   NAD + L-Homoserine <-> NADH + H+ + L-Aspartate4-semialdehyde  (cytosol)
   Genes: AL483_RS05100

4. L-Homoserine:NADP+ oxidoreductase, EC 1.1.1.3
   NADP + L-Homoserine <-> NADPH + H+ + L-Aspartate4-semialdehyde  (cytosol)
   Genes: AL483_RS05100

5. ATP:(R)-glycerate 3-phosphotransferase, EC 2.7.1.31
   ATP + Glycerate <-> ADP + H+ + 3-Phosphoglycerate  (cytosol)
   Genes: AL483_RS05410 and AL483_RS11055 and AL483_RS07885

6. 3-Phospho-D-glycerate:NAD+ 2-oxidoreductase, EC 1.1.1.95
   NAD + 3-Phosphoglycerate <-> NADH + H+ + 3-Phosphonooxypyruvate  (cytosol)
   Genes: AL483_RS03300

7. 3-Phosphoserine:2-oxoglutarate aminotransferase, EC 2.6.1.52
   2-Oxoglutarate + phosphoserine <-> L-Glutamate + 3-Phosphonooxypyruvate  (cytosol)
   Genes: AL483_RS03305

8. D-Glycerate:NADP+ 2-oxidoreductase, EC 1.1.1.79, 1.1.1.81
   NADP + Glycerate <-> NADPH + H+ + Hydroxypyruvate  (cytosol)
   Genes: AL483_RS00810 and AL483_RS10295 and AL483_RS07300

9. D-Glycerate:NAD+ 2-oxidoreductase, EC 1.1.1.26, 1.1.1.29, 1.1.1.81
   NAD + Glycerate <-> NADH + H+ + Hydroxypyruvate  (cytosol)
   Genes: AL483_RS00810 and AL483_RS10295 and AL483_RS07300

10. ATP:L-homoserine O-phosphotransferase, EC 2.7.1.39
   ATP + L-Homoserine <-> ADP + H+ + O-Phospho-L-homoserine  (cytosol)
   Genes: AL483_RS05090

11. O-phospho-L-homoserine phosphate-lyase (adding water;L-threonine-forming), EC 4.2.3.1, 4.2.99.2
   H2O + O-Phospho-L-homoserine -> Phosphate + L-Threonine  (cytosol)
   Genes: AL483_RS05095

12. L-threonine ammonia-lyase (2-oxobutanoate-forming), EC 4.3.1.19
   L-Threonine -> NH3 + 2-Oxobutyrate  (cytosol)
   Genes: AL483_RS11390 or AL483_RS02065

13. L-Threonine:NAD+ oxidoreductase, EC 1.1.1.103
   NAD + L-Threonine <-> NADH + H+ + L-2-Amino-acetoacetate  (cytosol)
   Genes: AL483_RS08785

14. Acetyl-CoA:glycine C-acetyltransferase, EC 2.3.1.29
   Acetyl-CoA + Glycine <-> CoA + L-2-Amino-acetoacetate  (cytosol)
   Genes: AL483_RS08815

15. L-threonine acetaldehyde-lyase (glycine-forming), EC 4.1.2.5
   L-Threonine <-> Glycine + Acetaldehyde  (cytosol)
   Genes: AL483_RS02205

16. 5,10-Methylenetetrahydrofolate:glycine hydroxymethyltransferase, EC 2.1.2.1
   H2O + Glycine + 5-10-Methylenetetrahydrofolate <-> L-Serine + Tetrahydrofolate  (cytosol)
   Genes: AL483_RS01795

17. L-serine ammonia-lyase, EC 4.2.1.13, 4.3.1.17, 4.3.1.19
   L-Serine -> NH3 + Pyruvate  (cytosol)
   Genes: AL483_RS12505 and AL483_RS05670 and AL483_RS12500 and AL483_RS05675

18. L-serine hydro-lyase [adding 1-C-(indol-3-yl)glycerol 3-phosphate; L-tryptophan and glyceraldehyde-3-phosphate-forming], EC 4.2.1.20
   L-Serine + Indoleglycerol phosphate -> H2O + L-Tryptophan + Glyceraldehyde3-phosphate  (cytosol)
   Genes: AL483_RS04850 and AL483_RS04845

19. S-aminomethyldihydrolipoylprotein:(6S)-tetrahydrofolate aminomethyltransferase (ammonia-forming), EC 2.1.2.10
   Tetrahydrofolate + S-Aminomethyldihydrolipoylprotein -> NH3 + 5-10-Methylenetetrahydrofolate + Dihydrolipolprotein  (cytosol)
   Genes: AL483_RS07480 and AL483_RS04130

20. dihydrolipoylprotein:NAD+ oxidoreductase, EC 1.8.1.4
   NAD + Dihydrolipolprotein <-> NADH + H+ + Lipoylprotein  (cytosol)
   Genes: AL483_RS07480 or (AL483_RS07480 and AL483_RS04140 and AL483_RS04135)

21. glycine:lipoylprotein oxidoreductase (decarboxylating and acceptor-aminomethylating), EC 1.4.4.2
   Glycine + H+ + Lipoylprotein -> CO2 + S-Aminomethyldihydrolipoylprotein  (cytosol)
   Genes: AL483_RS04140 or AL483_RS04135

22. glycine:oxygen oxidoreductase (deaminating), EC 1.4.3.19, 1.4.3.2, 1.4.3.3
   H2O + O2 + Glycine -> NH3 + H2O2 + Glyoxalate  (cytosol)
   Genes: AL483_RS11980

23. O-phospho-L-serine phosphohydrolase, EC 3.1.3.3
   H2O + phosphoserine -> Phosphate + L-Serine  (cytosol)
   Genes: AL483_RS03295

24. L-cystathionine cysteine-lyase (deaminating; 2-oxobutanoate-forming), EC 4.4.1.1
   H2O + Cystathionine -> NH3 + L-Cysteine + 2-Oxobutyrate  (cytosol)
   Genes: AL483_RS09465

25. choline dehydrogenase, EC 1.1.1.1
   NAD + Choline <-> NADH + H+ + Betaine aldehyde  (cytosol)
   Genes: AL483_RS11510

26. p-cumic alcohol:NAD+ oxidoreductase, EC 1.2.1.8
   H2O + NAD + Betaine aldehyde -> NADH + 2 H+ + BET  (cytosol)
   Genes: AL483_RS11505

27. p-Cumic alcohol:NADP+ oxidoreductase, EC 1.2.1.8
   H2O + NADP + Betaine aldehyde -> NADPH + 2 H+ + BET  (cytosol)
   Genes: AL483_RS11505

Genes: AL483_RS11505, AL483_RS12505, AL483_RS05670, AL483_RS12500, AL483_RS05675, AL483_RS07480, AL483_RS04140, AL483_RS04135, AL483_RS05105, AL483_RS04755, AL483_RS05410, AL483_RS11055, AL483_RS07885, AL483_RS01795, AL483_RS11980, AL483_RS05100, AL483_RS04750, AL483_RS11390, AL483_RS02065, AL483_RS00810, AL483_RS10295, AL483_RS07300, AL483_RS05090, AL483_RS03295, AL483_RS05095, AL483_RS03300, AL483_RS04130, AL483_RS08785, AL483_RS09465, AL483_RS02205, AL483_RS11510, AL483_RS04850, AL483_RS04845, AL483_RS08815, AL483_RS03305

Subsystem: Glycine, serine and threonine metabolism